Model Exported from COBRA Toolbox (emilpaulitz/PCM): Pyrimidine metabolism
Organism: an organism or community that the file does not name
31 reactions and 10 genes.

1. 5,6-Dihydrouracil:NADP+ oxidoreductase (R00978), EC 1.3.1.2
   NADP+ + 5,6-Dihydrouracil <=> NADPH + H+, proton + Uracil  (chloroplast)
   Genes: At3g17810

2. ATP:dTDP phosphotransferase (R02093), EC 2.7.4.6
   Adenosine 5-triphosphate + H+, proton + dTDP <=> Adenosine 5-diphosphate + dTTP  (chloroplast)
   Genes: At4g11010 or At4g23900 or At5g63310

3. ATP:UMP phosphotransferase (R00158), EC 2.7.4.14, 2.7.4.22
   Adenosine 5-triphosphate + Uridine 5-phosphate <=> Adenosine 5-diphosphate + Uridine diphosphate  (chloroplast)
   Genes: At3g18680

4. ATP:dCDP phosphotransferase (R02326), EC 2.7.4.6
   Adenosine 5-triphosphate + H+, proton + dCDP <=> Adenosine 5-diphosphate + dCTP  (chloroplast)
   Genes: At4g11010 or At4g23900 or At5g63310

5. ATP:dUDP phosphotransferase (R02331), EC 2.7.4.6
   Adenosine 5-triphosphate + dUDP <=> Adenosine 5-diphosphate + dUTP  (chloroplast)
   Genes: At4g11010 or At4g23900 or At5g63310

6. ATP:CMP phosphotransferase (R00512), EC 2.7.4.14, 2.7.4.25
   Adenosine 5-triphosphate + Cytidine 5-monophosphate <=> Adenosine 5-diphosphate + CDP  (chloroplast)
   Note: Imported from aragem model, gpr from Uniprot

7. ATP:CDP phosphotransferase (R00570), EC 2.7.4.6
   Adenosine 5-triphosphate + CDP => Adenosine 5-diphosphate + Cytidine triphosphate  (chloroplast)
   Genes: ATTaz_0_4G31020 or ATTaz_0_5G61670

8. 2'-deoxycytidine diphosphate:oxidized-thioredoxin 2'-oxidoreductase (R02024), EC 1.17.4.1
   3 H+, proton + CDP + Thioredoxin => H2O, water + dCDP + Thioredoxin disulfide  (chloroplast)
   Note: Evidence and GPR from Uniprot or BRENDA

9. cytidine-5'-monophosphate phosphohydrolase (R00511), EC 3.1.3.5, 3.1.3.91
   H2O, water + Cytidine 5-monophosphate => Orthophosphate + Cytidine  (chloroplast)
   Note: Evidence and GPR from Uniprot or BRENDA

10. ATP:cytidine 5'-phosphotransferase (R00513), EC 2.7.1.213, 2.7.1.48
   Adenosine 5-triphosphate + Cytidine => Adenosine 5-diphosphate + Cytidine 5-monophosphate + H+, proton  (chloroplast)
   Genes: At3g27190 or At5g40870
   Note: Imported from aragem model, gpr from Uniprot

11. ATP:dTMP phosphotransferase (R02094), EC 2.7.4.12, 2.7.4.9
   Adenosine 5-triphosphate + H+, proton + dTMP => Adenosine 5-diphosphate + dTDP  (chloroplast)
   Note: Imported from aragem model, gpr from Uniprot

12. ATP:deoxyuridine 5'-phosphotransferase (R02099), EC 2.7.1.145, 2.7.1.21
   Adenosine 5-triphosphate + H+, proton + Deoxyuridine => Adenosine 5-diphosphate + dUMP  (chloroplast)
   Note: Imported from aragem model, gpr from Uniprot

13. 5,10-methylenetetrahydrofolate,NADPH:dUMP C-methyltransferase (R06613), EC 2.1.1.148
   NADPH + H+, proton + 5,10-Methylenetetrahydrofolate + dUMP => NADP+ + 5,6,7,8-Tetrahydrofolate + dTMP  (chloroplast)
   Note: Evidence and GPR from Uniprot or BRENDA

14. dUTP nucleotidohydrolase (R02100), EC 3.6.1.23
   H2O, water + H+, proton + dUTP => Diphosphate, Pyrophosphate + dUMP  (chloroplast)
   Note: Evidence and GPR from Uniprot or BRENDA

15. UMP:diphosphate phospho-alpha-D-ribosyltransferase (R00966), EC 2.4.2.9
   Diphosphate, Pyrophosphate + Uridine 5-phosphate <=> Uracil + 5-Phosphoribosyl 1-pyrophosphate  (chloroplast)
   Genes: At3g53900

16. uracil hydro-lyase (adding D-ribose 5-phosphate;pseudouridine-5'-phosphate-forming) (R01055), EC 4.2.1.70
   2 H+, proton + Uracil + D-Ribose 5-phosphate <=> H2O, water + Pseudouridine 5'-phosphate  (chloroplast)
   Note: Evidence and GPR from Uniprot or BRENDA

17. uridine 5'-monophosphate phosphohydrolase (R00963), EC 3.1.3.5
   H2O, water + Uridine 5-phosphate => Orthophosphate + Uridine  (chloroplast)
   Note: Evidence and GPR from Uniprot or BRENDA

18. ATP:uridine 5'-phosphotransferase (R00964), EC 2.7.1.213, 2.7.1.48
   Adenosine 5-triphosphate + Uridine => Adenosine 5-diphosphate + H+, proton + Uridine 5-phosphate  (chloroplast)
   Genes: At3g27190 or At5g40870
   Note: Imported from aragem model, gpr from Uniprot

19. 3-ureidopropanoate amidohydrolase (R00905), EC 3.5.1.6
   H2O, water + H+, proton + 3-Ureidopropionate => CO2, carbon dioxide + Ammonia + beta-Alanine  (chloroplast)
   Note: Evidence and GPR from Uniprot or BRENDA

20. cytidine aminohydrolase (R01878), EC 3.5.4.5
   H2O, water + H+, proton + Cytidine => Ammonia + Uridine  (chloroplast)
   Note: Evidence and GPR from Uniprot or BRENDA

21. GTP:uridine 5'-phosphotransferase (R00968), EC 2.7.1.48
   Guanosine triphosphate + Uridine => Guanosine diphosphate + H+, proton + Uridine 5-phosphate  (chloroplast)
   Genes: At3g27190 or At5g40870
   Note: Imported from aragem model, gpr from Uniprot

22. UTP:formate 2'-oxidoreductase (R11635), EC 1.1.98.6
   Formate + Uridine triphosphate + H+, proton => H2O, water + CO2, carbon dioxide + dUTP  (chloroplast)
   Note: Evidence and GPR from Uniprot or BRENDA

23. dUTP nucleotidohydrolase (R02330), EC 3.6.1.39
   H2O, water + dUTP => Orthophosphate + H+, proton + dUDP  (chloroplast)
   Note: Evidence and GPR from Uniprot or BRENDA

24. ATP:pseudouridine 5'-phosphotransferase (R03315), EC 2.7.1.83
   Adenosine 5-triphosphate + H+, proton + Pseudouridine => Adenosine 5-diphosphate + Pseudouridine 5'-phosphate  (chloroplast)
   Note: Evidence and GPR from Uniprot or BRENDA

25. deoxycytidine aminohydrolase (R02485), EC 3.5.4.5
   H2O, water + H+, proton + Deoxycytidine => Ammonia + Deoxyuridine  (chloroplast)
   Note: Evidence and GPR from Uniprot or BRENDA

26. dCMP aminohydrolase (R01663), EC 3.5.4.12
   H2O, water + H+, proton + dCMP => Ammonia + dUMP  (chloroplast)
   Note: Evidence and GPR from Uniprot or BRENDA

27. 5,6-dihydrouracil amidohydrolase (R02269), EC 3.5.2.2
   H2O, water + 5,6-Dihydrouracil <=> 3-Ureidopropionate  (chloroplast)
   Note: Evidence and GPR from Uniprot or BRENDA

28. dCTP aminohydrolase (R02325), EC 3.5.4.13
   H2O, water + dCTP => Ammonia + 3 H+, proton + dUTP  (chloroplast)
   Note: Evidence and GPR from Uniprot or BRENDA

29. GTP:cytidine 5'-phosphotransferase (R00517), EC 2.7.1.48
   Guanosine triphosphate + Cytidine => Guanosine diphosphate + Cytidine 5-monophosphate + H+, proton  (chloroplast)
   Genes: At3g27190 or At5g40870
   Note: Imported from aragem model, gpr from Uniprot

30. ATP:UDP phosphotransferase (R00156), EC 2.7.4.6
   Adenosine 5-triphosphate + Uridine diphosphate => Adenosine 5-diphosphate + Uridine triphosphate  (chloroplast)
   Genes: ATTaz_0_4G31020 or ATTaz_0_5G61670

31. 2'-deoxyuridine 5'-diphosphate:oxidized-thioredoxin 2'-oxidoreductase (R02018), EC 1.17.4.1
   Uridine diphosphate + Thioredoxin => H2O, water + dUDP + Thioredoxin disulfide  (chloroplast)
   Note: Evidence and GPR from Uniprot or BRENDA

Genes: ATTaz_0_4G31020, ATTaz_0_5G61670, At3g18680, At3g27190, At5g40870, At4g11010, At4g23900, At5g63310, At3g53900, At3g17810